Organism: Fusobacterium ulcerans ATCC 49185
Category: Metabolite Pathway / Metabolic
Propagated by homology from SMP0000925

## Summary
The biosynthesis of folic acid begins as a product of purine nucleotides de novo biosynthesis pathway. Purine nucleotides are involved in a reaction with water through a GTP cyclohydrolase 1 protein complex, resulting in a hydrogen ion, formic acid and 7,8-dihydroneopterin 3-triphosphate. The latter compound is dephosphorylated through a dihydroneopterin triphosphate pyrophosphohydrolase resulting in the release of a pyrophosphate, hydrogen ion and 7,8-dihydroneopterin 3-phosphate. The latter product reacts with water spontaneously resulting in the release of a phosphate and a 7,8 -dihydroneopterin. 7,8 -dihydroneopterin reacts with a dihydroneopterin aldolase, releasing a glycoaldehyde and 6-hydroxymethyl-7,9-dihydropterin. Continuing, 6-hydroxymethyl-7,9-dihydropterin is phosphorylated with a ATP-driven 6-hydroxymethyl-7,8-dihydropterin pyrophosphokinase resulting in a (2-amino-4-hydroxy-7,8-dihydropteridin-6-yl)methyl diphosphate. Chorismate is metabolized by reacting with L-glutamine through a 4-amino-4-deoxychorismate synthase resulting in L-glutamic acid and 4-amino-4-deoxychorismate. The latter product is then catalyzed via an aminodeoxychorismate lyase resulting in pyruvic acid, hydrogen ion and p-aminobenzoic acid. (2-amino-4-hydroxy-7,8-dihydropteridin-6-yl)methyl diphosphate and p-aminobenzoic acid react with the help of a dihydropteroate synthase resulting in pyrophosphate and 7,8-dihydropteroic acid. This compound then reacts with L-glutamic acid through an ATP driven bifunctional folylpolyglutamate synthease / dihydrofolate synthease resulting in a 7,8-dihydrofolate monoglutamate. 7,8-dihydrofolate monoglutamate is then reduced via a NADPH mediated dihydrofolate reductase resulting in a tetrahydrofate which will continue and become a metabolite of the folate pathway

Pathway: Folate Biosynthesis (SMP0438110)